NAD metabolism in Prevotella pallens ATCC 700821
Subsystem of AGORA 1.03 Prevotella pallens ATCC 700821, a genome-scale metabolic model of Prevotella pallens ATCC 700821. It holds 20 reactions and 17 genes.

1. L-aspartate oxidase, EC 1.4.3.16, 1.4.3.2
   L-aspartate(1-) + H2O + O2 -> Hydrogen peroxide + Ammonium + Oxaloacetate  (cytosol)
   Genes: g.28900.CDS.54

2. L-aspartate oxidase, EC 1.5.99
   L-aspartate(1-) + Fumarate -> H+ + Iminoaspartate + Succinate  (cytosol)

3. quinolinate synthase, EC 2.5.1.72
   Dihydroxyacetone phosphate + Iminoaspartate -> 2 H2O + phosphate + quinolinate(2-)  (cytosol)
   Genes: 997353.4.peg.889

4. Nicotinate-Nucleotide Diphosphorylase (Carboxylating), EC 2.4.2.19
   2 H+ + 5-Phospho-alpha-D-ribose 1-diphosphate + quinolinate(2-) -> CO2 + Nicotinate D-ribonucleotide + Diphosphate  (cytosol)
   Genes: 997353.4.peg.890

5. Nicotinate-Nucleotide Adenylyltransferase, EC 2.7.7.1, 2.7.7.18
   ATP + H+ + Nicotinate D-ribonucleotide -> Deamino-NAD+ + Diphosphate  (cytosol)
   Genes: 997353.4.peg.532

6. NAD synthase (nh3), EC 6.3.1.5, 6.3.5.1
   ATP + Deamino-NAD+ + Ammonium -> AMP + H+ + NAD+ + Diphosphate  (cytosol)
   Genes: 997353.4.peg.2123

7. NAD Synthase (Glutamine-Hydrolysing), EC 6.3.5.1
   ATP + Deamino-NAD+ + L-glutamine + H2O -> AMP + L-glutamate(1-) + H+ + NAD+ + Diphosphate  (cytosol)
   Genes: g.28900.CDS.2424

8. Nicotinate-nucleotide dimethylbenzimidazole phosphoribosyltransferase, EC 2.4.2.21
   5,6-Dimethylbenzimidazole + Nicotinate D-ribonucleotide -> N1-(5-Phospho-alpha-D-ribosyl)-5,6-dimethylbenzimidazole + H+ + Nicotinate  (cytosol)
   Genes: unknown gene

9. NAPRTase, EC 2.4.2.11
   H+ + Nicotinate + 5-Phospho-alpha-D-ribose 1-diphosphate -> Nicotinate D-ribonucleotide + Diphosphate  (cytosol)
   Genes: g.28900.CDS.199

10. Nicotinate D-Ribonucleotide Phosphohydrolase, EC 3.1.3.-, 3.1.3.5
   H2O + Nicotinate D-ribonucleotide -> Nicotinate D-ribonucleoside + phosphate  (cytosol)
   Genes: g.28900.CDS.1622 or g.28900.CDS.1056 or g.28900.CDS.1411

11. nucleotide phosphatase, EC 2.4.2.1
   H+ + Nicotinate + alpha-D-Ribose 1-phosphate <-> Nicotinate D-ribonucleoside + phosphate  (cytosol)
   Genes: g.28900.CDS.1164 or g.28900.CDS.856

12. L-aspartate oxidase, EC 1.4.3.16
   L-aspartate(1-) + O2 -> Hydrogen peroxide + H+ + Iminoaspartate  (cytosol)
   Genes: g.28900.CDS.54

13. L-aspartate oxidase
   L-aspartate(1-) + FMN -> Reduced FMN + H+ + Iminoaspartate  (cytosol)
   Genes: 997353.4.peg.888

14. NAD Kinase, EC 2.7.1.23
   ATP + NAD+ -> ADP + H+ + NADP+  (cytosol)
   Genes: g.28900.CDS.295

15. NAD kinase (dTTP), EC 2.7.1.23
   dTTP + NAD+ -> dTDP + H+ + NADP+  (cytosol)
   Genes: g.28900.CDS.295

16. NAD Nucleosidase, EC 3.2.2.5, 3.2.2.6, 3.5.1.-
   H2O + NAD+ -> ADPribose + H+ + Nicotinamide  (cytosol)

17. nicotinamidase, EC 3.5.1.19
   H2O + Nicotinamide -> Nicotinate + Ammonium  (cytosol)
   Genes: g.28900.CDS.974

18. Purine-Nucleoside Phosphorylase, EC 2.4.2, 2.4.2.1
   phosphate + N-Ribosylnicotinamide <-> H+ + Nicotinamide + alpha-D-Ribose 1-phosphate  (cytosol)
   Genes: g.28900.CDS.856 or g.28900.CDS.1164

19. nicotinamide-nucleotide adenylyltransferase, EC 2.7.7.1, 2.7.7.18
   ATP + H+ + NMN -> NAD+ + Diphosphate  (cytosol)
   Genes: g.28900.CDS.127

20. NMN phosphatase
   ADP + H+ + NMN -> ATP + N-Ribosylnicotinamide  (cytosol)
   Genes: g.28900.CDS.581